# Gluconeogenesis DP (PW124127)

Organism: Acinetobacter baylyi (strain ATCC 33305 / BD413 / ADP1)
Category: Metabolic